Path2Models BMID000000141522: Fructose and mannose metabolism
Organism: Escherichia coli O55:H7 (strain CB9615 / EPEC)
36 reactions and 75 genes.
The model assigns no subsystems; reactions are grouped by the KEGG pathway of their KEGG reaction, so a group may be only a fragment of its pathway. Arrows are two-way because the pipeline did not curate directions.

reaction | equation | compartment | EC | gene rule | PMID
D-fructose-1,6-bisphosphate D-glyceraldehyde-3-phosphate-lyase (glycerone-phosphate-forming) | D-fructofuranose 1,6-bisphosphate(4-) <-> D-glyceraldehyde 3-phosphate + glycerone phosphate | intracellular | 4.1.2.13 | G2583_2629 or G2583_3579 or G2583_4912 or MetaCyc_GI1N_2219_MONOMER or MetaCyc_GI1N_2786_MONOMER or MetaCyc_GI1N_3582_MONOMER or MetaCyc_GI1N_4211_MONOMER or MetaCyc_GI1N_4913_MONOMER | -
D-glyceraldehyde-3-phosphate aldose-ketose-isomerase | glycerone phosphate <-> D-glyceraldehyde 3-phosphate | intracellular | 5.3.1.1 | G2583_4724 or MetaCyc_GI1N_4725_MONOMER | -
D-Fructose 1-phosphate D-glyceraldehyde-3-phosphate-lyase | D-glyceraldehyde + glycerone phosphate <-> D-fructofuranose 1-phosphate(2-) | intracellular | 4.1.2.13 | G2583_2629 or G2583_3579 or G2583_4912 or MetaCyc_GI1N_2219_MONOMER or MetaCyc_GI1N_2786_MONOMER or MetaCyc_GI1N_3582_MONOMER or MetaCyc_GI1N_4913_MONOMER | -
Protein-N(pai)-phosphohistidine:sugar N(pai)-phosphotransferase | 2 H(+) + Protein histidine + D-fructofuranose 1-phosphate(2-) <-> beta-D-fructofuranose + Protein N(pi)-phospho-L-histidine | intracellular | 2.7.1.69 | G2583_2710 or G2583_2712 | -
Protein-N(pai)-phosphohistidine:sugar N(pai)-phosphotransferase | 2 H(+) + Protein histidine + D-sorbitol-6-phosphate <-> D-mannitol + Protein N(pi)-phospho-L-histidine | intracellular | 2.7.1.69 | G2583_3591 or G2583_3592 or G2583_4335 | -
Protein-N(pai)-phosphohistidine:sugar N(pai)-phosphotransferase | 2 H(+) + D-mannopyranose 6-phosphate(2-) + Protein histidine <-> D-mannopyranose + Protein N(pi)-phospho-L-histidine | intracellular | 2.7.1.69 | G2583_2266 or G2583_2267 or G2583_2268 | -
Protein-N(pai)-phosphohistidine:sugar N(pai)-phosphotransferase | 2 H(+) + D-glucitol 6-phosphate + Protein histidine <-> D-glucitol + Protein N(pi)-phospho-L-histidine | intracellular | 2.7.1.69 | G2583_3350 or G2583_3351 or G2583_3352 | -
Protein-N(pai)-phosphohistidine:sugar N(pai)-phosphotransferase | 2 H(+) + Protein histidine + L-sorbose 1-phosphate <-> L-sorbopyranose + Protein N(pi)-phospho-L-histidine | intracellular | 2.7.1.69 | G2583_4841 or G2583_4842 or G2583_4843 or G2583_4844 | -
ATP:D-mannose 6-phosphotransferase | H(+) + D-mannopyranose 6-phosphate(2-) + ADP <-> D-mannopyranose + ATP | intracellular | 2.7.1.1, 2.7.1.7 | G2583_2266 or G2583_2267 or G2583_2268 | -
D-Mannitol:NAD+ 2-oxidoreductase | H(+) + NADH(2-) + beta-D-fructofuranose <-> D-mannitol + NAD(+) | intracellular | 1.1.1.11, 1.1.1.67 | G2583_2617 | -
D-Mannitol-1-phosphate:NAD+ 5-oxidoreductase | H(+) + NADH(2-) + beta-D-fructofuranose 6-phosphate(2-) <-> NAD(+) + D-sorbitol-6-phosphate | intracellular | 1.1.1.140, 1.1.1.17 | G2583_4336 or MetaCyc_GI1N_3355_MONOMER or MetaCyc_GI1N_3356_MONOMER or MetaCyc_GI1N_4846_MONOMER | -
D-sorbitol-6-phosphate:NAD 2-oxidoreductase | H(+) + NADH(2-) + beta-D-fructofuranose 6-phosphate(2-) <-> D-glucitol 6-phosphate + NAD(+) | intracellular | 1.1.1.140 | G2583_3353 or G2583_4845 | -
alpha-D-Glucose aldose-ketose-isomerase | alpha-D-glucose <-> beta-D-fructofuranose | intracellular | 5.3.1.5 | G2583_4307 | -
ATP:D-fructose 6-phosphotransferase | H(+) + ADP + beta-D-fructofuranose 6-phosphate(2-) <-> beta-D-fructofuranose + ATP | intracellular | 2.7.1.1, 2.7.1.4 | G2583_0503 or G2583_2895 or MetaCyc_GI1N_2896_MONOMER | -
ATP:D-fructose 1-phosphotransferase | H(+) + ADP + D-fructofuranose 1-phosphate(2-) <-> beta-D-fructofuranose + ATP | intracellular | 2.7.1.3 | G2583_2710 or G2583_2712 | -
ATP:D-fructose-1-phosphate 6-phosphotransferase | H(+) + D-fructofuranose 1,6-bisphosphate(4-) + ADP <-> ATP + D-fructofuranose 1-phosphate(2-) | intracellular | 2.7.1.56 | G2583_2711 or MetaCyc_GI1N_2712_MONOMER | -
L-Rhamnulose-1-phosphate lactaldehyde-lyase | (S)-lactaldehyde + glycerone phosphate <-> L-rhamnulose 1-phosphate(2-) | intracellular | 4.1.2.19 | G2583_4707 or MetaCyc_GI1N_4708_MONOMER | -
ATP:L-rhamnulose 1-phosphotransferase | H(+) + L-rhamnulose 1-phosphate(2-) + ADP <-> L-rhamnulose + ATP | intracellular | 2.7.1.5 | G2583_4709 or MetaCyc_GI1N_4710_MONOMER | -
L-Rhamnose ketol-isomerase | L-rhamnulose <-> L-rhamnopyranose | intracellular | 5.3.1.14 | G2583_4708 or MetaCyc_GI1N_4709_MONOMER | -
R02438 | L-rhamnofuranose <-> L-rhamnopyranose | intracellular | - | - | -
L-Fuculose-1-phosphate lactaldehyde-lyase | (S)-lactaldehyde + glycerone phosphate <-> L-fuculose 1-phosphate(2-) | intracellular | 4.1.2.17 | G2583_3453 or MetaCyc_GI1N_3456_MONOMER | -
ATP:L-fuculose 1-phosphotransferase | H(+) + L-fuculose 1-phosphate(2-) + ADP <-> L-fuculose + ATP | intracellular | 2.7.1.51 | G2583_3456 or MetaCyc_GI1N_3459_MONOMER | -
L-fucose aldose-ketose-isomerase | L-fuculose <-> L-fucose | intracellular | 5.3.1.25, 5.3.1.3 | G2583_3455 or MetaCyc_GI1N_3458_MONOMER | -
ATP:D-fructose-6-phosphate 1-phosphotransferase | H(+) + D-fructofuranose 1,6-bisphosphate(4-) + ADP <-> ATP + beta-D-fructofuranose 6-phosphate(2-) | intracellular | 2.7.1.11 | G2583_2169 or G2583_4720 or G2583_4730 or G2583_5061 or MetaCyc_GI1N_2168_MONOMER | -
D-Fructose-1,6-bisphosphate 1-phosphohydrolase | H2O + D-fructofuranose 1,6-bisphosphate(4-) <-> beta-D-fructofuranose 6-phosphate(2-) + phosphate | intracellular | 3.1.3.11 | G2583_4730 or G2583_5061 or G2583_2169 or G2583_4720 or MetaCyc_GI1N_3592_MONOMER or MetaCyc_GI1N_4731_MONOMER or MetaCyc_GI1N_5061_MONOMER | -
D-mannose-6-phosphate aldose-ketose-isomerase | beta-D-fructofuranose 6-phosphate(2-) <-> D-mannopyranose 6-phosphate(2-) | intracellular | 5.3.1.8 | G2583_2007 or MetaCyc_GI1N_2006_MONOMER | -
D-mannose 6-phosphate 1,6-phosphomutase | alpha-D-mannose 1-phosphate(2-) <-> D-mannopyranose 6-phosphate(2-) | intracellular | 5.4.2.8 | G2583_2559 or G2583_2571 or MetaCyc_GI1N_2560_MONOMER or MetaCyc_GI1N_2572_MONOMER | -
diphosphate:D-fructose-6-phosphate 1-phosphotransferase | H(+) + D-fructofuranose 1,6-bisphosphate(4-) + phosphate <-> diphosphate(3-) + beta-D-fructofuranose 6-phosphate(2-) | intracellular | 2.7.1.90 | G2583_2169 or G2583_4720 or G2583_4730 or G2583_5061 or MetaCyc_GI1N_2168_MONOMER | -
GTP:alpha-D-mannose-1-phosphate guanylyltransferase | H(+) + GTP + alpha-D-mannose 1-phosphate(2-) <-> diphosphate(3-) + GDP-alpha-D-mannose | intracellular | 2.7.7.13 | G2583_2560 or G2583_2572 or MetaCyc_GI1N_2573_MONOMER | -
GDP-mannose 4,6-hydro-lyase (GDP-4-dehydro-6-deoxy-D-mannose-forming) | H2O + GDP-4-dehydro-6-deoxy-alpha-D-mannose(2-) <-> GDP-alpha-D-mannose | intracellular | 4.2.1.47 | G2583_2576 or MetaCyc_GI1N_2577_MONOMER | -
GDP:D-mannose-1-phosphate guanylyltransferase | H(+) + GDP-alpha-D-mannose + phosphate <-> H(+) + GDP(2-) + alpha-D-mannose 1-phosphate(2-) | intracellular | 2.7.7.22 | G2583_2560 or G2583_2572 | -
GDP-mannose:3-phosphoglycerate 3-a-D-mannosyltransferase | H(+) + 2-(alpha-D-mannosyl)-3-phosphonatoglycerate(3-) + GDP(2-) <-> H(+) + 3-phospho-D-glycerate + GDP-alpha-D-mannose | intracellular | 2.4.1.217 | - | -
GDP-L-fucose:NADP+ 4-oxidoreductase (3,5-epimerizing) | H(+) + GDP-4-dehydro-6-deoxy-alpha-D-mannose(2-) + NADPH <-> GDP-beta-L-fucose(2-) + NADP(+) | intracellular | 1.1.1.271 | G2583_2552 or G2583_2575 | -
R02261 | pyruvate + (S)-lactaldehyde <-> 2-dehydro-3-deoxy-L-rhamnonate | intracellular | 4.1.2.- | G2583_2785 | -
L-Rhamnonate hydro-lyase | H2O + 2-dehydro-3-deoxy-L-rhamnonate <-> L-rhamnonate | intracellular | 4.2.1.90 | G2583_2787 | -
alpha-D-mannosyl-3-phosphoglycerate phosphohydrolase | 2-(alpha-D-mannosyl)-D-glycerate + phosphate <-> 2-(alpha-D-mannosyl)-3-phosphonatoglycerate(3-) + H2O | intracellular | 3.1.3.70 | G2583_2406 or MetaCyc_GI1N_2405_MONOMER | -